Lactobacillus plantarum strain RI-191 (Tjmoutinho/Lactobacillus): Folate biosynthesis
Organism: Lactiplantibacillus plantarum
10 reactions and 8 genes.
The model file names no subsystems; reactions are grouped by the subsystem or pathway that their identifiers have in BiGG, VMH, KEGG or MetaCyc, so a group may be only a fragment of its pathway.

1. 2-amino-4-hydroxy-6-(D-erythro-1,2,3-trihydroxypropyl)-7,8-dihydropteridine glycolaldehyde-lyase (rxn02504_c), EC 4.1.2.25
   Dihydroneopterin ⇌ Glycolaldehyde + 6-hydroxymethyl dihydropterin  (cytosol)
   Genes: 1590_._621_._peg_._913

2. ATP:2-amino-4-hydroxy-6-hydroxymethyl-7,8-dihydropteridine 6'-pyrophosphotransferase (rxn02503_c), EC 2.7.6.3
   ATP + 6-hydroxymethyl dihydropterin ⇌ AMP + H+ + 2-Amino-4-hydroxy-6-hydroxymethyl-7-8-dihydropteridinediphosphate  (cytosol)
   Genes: 1590_._621_._peg_._912

3. 2-amino-4-hydroxy-6-hydroxymethyl-7,8-dihydropteridine-diphosphate:4-aminobenzoate 2-amino-4-hydroxydihydropteridine-6-methenyltransferase (rxn02201_c), EC 2.5.1.15
   ABEE + 2-Amino-4-hydroxy-6-hydroxymethyl-7-8-dihydropteridinediphosphate → PPi + H+ + Dihydropteroate  (cytosol)
   Genes: 1590_._621_._peg_._908 or 1590_._621_._peg_._539

4. 2-amino-4-hydroxy-6-hydroxymethyl-7,8-dihydropteridine:4-aminobenzoate 2-amino-4-hydroxydihydropteridine-6-methenyltransferase (rxn02200_c), EC 2.5.1.15
   ABEE + 6-hydroxymethyl dihydropterin ⇌ H2O + Dihydropteroate  (cytosol)
   Genes: 1590_._621_._peg_._908 or 1590_._621_._peg_._539

5. 7,8-dihydropteroate:L-glutamate ligase (ADP-forming) (rxn01603_c), EC 6.3.2.12, 6.3.2.17
   ATP + L-Glutamate + Dihydropteroate → ADP + Phosphate + H+ + Dihydrofolate  (cytosol)
   Genes: (1590_._621_._peg_._23 or 1590_._621_._peg_._910) and (1590_._621_._peg_._23 or 1590_._621_._peg_._910)

6. GTP 8,9-hydrolase (rxn00302_c), EC 3.5.4.16
   H2O + GTP → Formamidopyrimidine nucleoside triphosphate  (cytosol)
   Genes: 1590_._621_._peg_._911 or 1590_._621_._peg_._2566

7. formamidopyrimidine nucleoside triphosphate amidohydrolase (rxn03419_c), EC 3.5.4.16
   H2O + Formamidopyrimidine nucleoside triphosphate ⇌ Formate + H+ + 2,5-Diaminopyrimidine nucleoside triphosphate  (cytosol)
   Genes: 1590_._621_._peg_._911 or 1590_._621_._peg_._2566

8. 2,5-Diaminopyrimidine nucleoside triphosphate mutase (rxn03421_c), EC 3.5.4.16
   2,5-Diaminopyrimidine nucleoside triphosphate ⇌ 2,5-Diamino-6-(5'-triphosphoryl-3',4'-trihydroxy-2'-oxopentyl)- amino-4-oxopyrimidine  (cytosol)
   Genes: 1590_._621_._peg_._911 or 1590_._621_._peg_._2566

9. 2-Amino-4-hydroxy-6-(erythro-1,2,3-trihydroxypropyl) dihydropteridine triphosphate hydrolase (rxn03174_c), EC 3.5.4.16
   2,5-Diamino-6-(5'-triphosphoryl-3',4'-trihydroxy-2'-oxopentyl)- amino-4-oxopyrimidine → H2O + 7,8-Dihydroneopterin 3'-triphosphate  (cytosol)
   Genes: 1590_._621_._peg_._911 or 1590_._621_._peg_._2566

10. Tetrahydrofolate:L-glutamate gamma-ligase (ADP-forming) (rxn00689_c), EC 6.3.2.17
   ATP + L-Glutamate + Tetrahydrofolate → ADP + Phosphate + H+ + THF-L-glutamate  (cytosol)
   Genes: (1590_._621_._peg_._23 or 1590_._621_._peg_._910) and (1590_._621_._peg_._23 or 1590_._621_._peg_._910)